A KEGG organism pathway
Organism: Escherichia coli DH1 (Prokaryotes > Bacteria > Enterobacteria > Escherichia) (part 4 of 10)
Derived from the reference map by orthology, which does not show that the pathway is active here.

Reaction sequence 31
5) Orotate + 5-Phospho-alpha-D-ribose 1-diphosphate <=> Orotidine 5'-phosphate. Orotidine 5'-phosphate + Diphosphate <=> Orotate + 5-Phospho-alpha-D-ribose 1-diphosphate (R01870, EC 2.4.2.10). Catalysed by orotate phosphoribosyltransferase: pyrE (ECDH1ME8569_3527).
6) Orotidine 5'-phosphate <=> UMP. Orotidine 5'-phosphate <=> UMP + CO2 (R00965, EC 4.1.1.23). Catalysed by orotidine-5'-phosphate decarboxylase: pyrF (ECDH1ME8569_1222).

Reaction sequence 32
1) Acetyl-CoA + Oxaloacetate <=> Citrate. Reaction R00351 (gltA, prpC), as in step 1 of reaction sequence 4.
2) Citrate <=> cis-Aconitate. Reaction R01325 (ybhJ, acnA, acnB), as in step 2 of reaction sequence 4.
3) cis-Aconitate <=> Isocitrate. Reaction R01900 (ybhJ, acnA, acnB), as in step 2 of reaction sequence 4.
4) Isocitrate <=> Glyoxylate. Isocitrate <=> Succinate + Glyoxylate (R00479, EC 4.1.3.1). Catalysed by isocitrate/methylisocitrate lyase: aceA.
5) Acetyl-CoA + Glyoxylate <=> (S)-Malate. (S)-Malate + CoA <=> Acetyl-CoA + H2O + Glyoxylate (R00472, EC 2.3.3.9). Catalysed by malate synthase: glcB (ECDH1ME8569_2875), aceB (ECDH1ME8569_3870).
6) (S)-Malate <=> Oxaloacetate. Reaction R00342 (mdh), as in step 10 of reaction sequence 4.

Reaction sequence 33
1) UDP-glucose <=> UDP-glucuronate. UDP-glucose + H2O + 2 NAD+ <=> UDP-glucuronate + 2 NADH + 2 H+ (R00286, EC 1.1.1.22). Catalysed by UDPglucose 6-dehydrogenase: ugd (ECDH1ME8569_1964).
2) UDP-glucuronate <=> UDP-L-Ara4O. UDP-glucuronate + NAD+ <=> UDP-L-Ara4O + CO2 + NADH + H+ (R07658, EC 1.1.1.305). Catalysed by UDP-4-amino-4-deoxy-L-arabinose formyltransferase / UDP-glucuronic acid dehydrogenase (UDP-4-keto-hexauronic acid decarboxylating): arnA (ECDH1ME8569_2191).
3) UDP-L-Ara4O <=> UDP-L-Ara4N. UDP-L-Ara4O + L-Glutamate <=> UDP-L-Ara4N + 2-Oxoglutarate (R07659, EC 2.6.1.87). Catalysed by UDP-4-amino-4-deoxy-L-arabinose-oxoglutarate aminotransferase: yfbE (ECDH1ME8569_2189).
4) UDP-L-Ara4N <=> UDP-L-Ara4FN. 10-Formyltetrahydrofolate + UDP-L-Ara4N <=> Tetrahydrofolate + UDP-L-Ara4FN (R07660, EC 2.1.2.13). Catalysed by UDP-4-amino-4-deoxy-L-arabinose formyltransferase / UDP-glucuronic acid dehydrogenase (UDP-4-keto-hexauronic acid decarboxylating): arnA.
5) UDP-L-Ara4FN <=> Undecaprenyl phosphate alpha-L-Ara4FN. UDP-L-Ara4FN + di-trans,poly-cis-Undecaprenyl phosphate <=> Undecaprenyl phosphate alpha-L-Ara4FN + UDP (R07661, EC 2.4.2.53). Catalysed by undecaprenyl-phosphate 4-deoxy-4-formamido-L-arabinose transferase: arnC (ECDH1ME8569_2190).
6) Undecaprenyl phosphate alpha-L-Ara4FN <=> Undecaprenyl phosphate alpha-L-Ara4N. Undecaprenyl phosphate alpha-L-Ara4FN + H2O <=> Undecaprenyl phosphate alpha-L-Ara4N + Formate (R07662, EC 3.5.1.-). Catalysed by undecaprenyl phosphate-alpha-L-ara4FN deformylase: arnD (ECDH1ME8569_2192).

Reaction sequence 34
1) UDP <=> dUDP. Reaction R02018 (nrdA, nrdE, nrdB, nrdF), as in step 7 of reaction sequence 19.
2) dUDP <=> dUTP. Reaction R02331 (ndk), as in step 8 of reaction sequence 19.
3) dUTP <=> dUMP. dUTP + H2O <=> dUMP + Diphosphate (R02100, EC 3.6.1.23). Catalysed by dUTP diphosphatase: dut (ECDH1ME8569_3525).
4) dUMP <=> dTMP. dUMP + 5,10-Methylenetetrahydrofolate <=> Dihydrofolate + dTMP (R02101, EC 2.1.1.45). Catalysed by thymidylate synthase: thyA (ECDH1ME8569_2734).
5) dTMP <=> dTDP. ATP + dTMP <=> ADP + dTDP (R02094, EC 2.7.4.9). Catalysed by dTMP kinase: tmk (ECDH1ME8569_1033).
6) dTDP <=> dTTP. ATP + dTDP <=> ADP + dTTP (R02093, EC 2.7.4.6). Catalysed by nucleoside-diphosphate kinase: ndk.

Reaction sequence 35 (genes listed for only part of it)
1) AMP <=> IMP. Reaction R00181. No gene is listed for this step.
2) IMP <=> Inosine. IMP + H2O <=> Inosine + Orthophosphate (R01126, EC 3.1.3.5, 3.1.3.-). Catalysed by 5'-nucleotidase: nagD (ECDH1ME8569_0633); 5'/3'-nucleotidase: surE (ECDH1ME8569_2654); 5'-nucleotidase / UDP-sugar diphosphatase: ushA (ECDH1ME8569_0464); GMP/IMP 5'-nucleotidase: yrfG (ECDH1ME8569_3278).
3) From the substrate of step 1: AMP <=> Adenosine. AMP + H2O <=> Adenosine + Orthophosphate (R00183, EC 3.1.3.5). Catalysed by 5'-nucleotidase: nagD; 5'/3'-nucleotidase: surE; 5'-nucleotidase / UDP-sugar diphosphatase: ushA.
4) Adenosine <=> Inosine. Adenosine + H2O <=> Inosine + Ammonia (R01560, EC 3.5.4.4). Catalysed by adenosine deaminase: add (ECDH1ME8569_1566); purine-nucleoside/S-methyl-5'-thioadenosine phosphorylase / adenosine deaminase: yfiH (ECDH1ME8569_2516).
5) Inosine <=> Hypoxanthine. Inosine + Orthophosphate <=> Hypoxanthine + alpha-D-Ribose 1-phosphate (R01863, EC 2.4.2.1). Catalysed by purine-nucleoside phosphorylase: xapA (ECDH1ME8569_2340); purine-nucleoside phosphorylase: deoD (ECDH1ME8569_4240); purine-nucleoside/S-methyl-5'-thioadenosine phosphorylase / adenosine deaminase: yfiH; purine/pyrimidine-nucleoside phosphorylase: yaiE (ECDH1ME8569_0377).
6) Hypoxanthine <=> Xanthine. Hypoxanthine + NAD+ + H2O <=> Xanthine + NADH + H+ (R01768, EC 1.17.1.4). Catalysed by xanthine dehydrogenase molybdenum-binding subunit: xdhA (ECDH1ME8569_2769); xanthine dehydrogenase YagR molybdenum-binding subunit: yagR (ECDH1ME8569_0273); xanthine dehydrogenase YagS FAD-binding subunit: yagS (ECDH1ME8569_0274); xanthine dehydrogenase FAD-binding subunit: xdhB (ECDH1ME8569_2770); xanthine dehydrogenase iron-sulfur-binding subunit: xdhC (ECDH1ME8569_2771); xanthine dehydrogenase YagT iron-sulfur-binding subunit: paoA (ECDH1ME8569_0275).
7) Xanthine <=> Urate. Xanthine + NAD+ + H2O <=> Urate + NADH + H+ (R02103, EC 1.17.1.4). Catalysed by xanthine dehydrogenase molybdenum-binding subunit: xdhA; xanthine dehydrogenase YagR molybdenum-binding subunit: yagR; xanthine dehydrogenase YagS FAD-binding subunit: yagS; xanthine dehydrogenase FAD-binding subunit: xdhB; xanthine dehydrogenase iron-sulfur-binding subunit: xdhC; xanthine dehydrogenase YagT iron-sulfur-binding subunit: paoA.

Reaction sequence 36
1) L-Glutamate <=> N-Acetyl-L-glutamate. Acetyl-CoA + L-Glutamate <=> CoA + N-Acetyl-L-glutamate (R00259, EC 2.3.1.1). Catalysed by amino-acid N-acetyltransferase: argA (ECDH1ME8569_2725).
2) N-Acetyl-L-glutamate <=> N-Acetyl-L-glutamate 5-phosphate. ATP + N-Acetyl-L-glutamate <=> ADP + N-Acetyl-L-glutamate 5-phosphate (R02649, EC 2.7.2.8). Catalysed by acetylglutamate kinase: argB (ECDH1ME8569_3827).
3) N-Acetyl-L-glutamate 5-phosphate <=> N-Acetyl-L-glutamate 5-semialdehyde. N-Acetyl-L-glutamate 5-semialdehyde + Orthophosphate + NADP+ <=> N-Acetyl-L-glutamate 5-phosphate + NADPH + H+ (R03443, EC 1.2.1.38). Catalysed by N-acetyl-gamma-glutamyl-phosphate reductase: argC (ECDH1ME8569_3826).
4) N-Acetyl-L-glutamate 5-semialdehyde <=> N-Acetylornithine. N-Acetylornithine + 2-Oxoglutarate <=> N-Acetyl-L-glutamate 5-semialdehyde + L-Glutamate (R02283, EC 2.6.1.11). Catalysed by acetylornithine/N-succinyldiaminopimelate aminotransferase: argD.
5) N-Acetylornithine <=> L-Ornithine. N-Acetylornithine + H2O <=> Acetate + L-Ornithine (R00669, EC 3.5.1.16). Catalysed by acetylornithine deacetylase: argE (ECDH1ME8569_3825).

Reaction sequence 37
1) IMP <=> Xanthosine 5'-phosphate. IMP + NAD+ + H2O <=> Xanthosine 5'-phosphate + NADH + H+ (R01130, EC 1.1.1.205). Catalysed by IMP dehydrogenase: guaB (ECDH1ME8569_2435).
2) Xanthosine 5'-phosphate <=> GMP. ATP + Xanthosine 5'-phosphate + Ammonia <=> AMP + Diphosphate + GMP (R01230, EC 6.3.5.2). Catalysed by GMP synthase (glutamine-hydrolysing): guaA (ECDH1ME8569_2434). Alternatively: ATP + Xanthosine 5'-phosphate + L-Glutamine + H2O <=> AMP + Diphosphate + GMP + L-Glutamate (R01231, EC 6.3.5.2). Catalysed by GMP synthase (glutamine-hydrolysing): guaA.
3) GMP <=> GDP. ATP + GMP <=> ADP + GDP (R00332, EC 2.7.4.8). Catalysed by guanylate kinase: gmk (ECDH1ME8569_3533).
4) GDP <=> GTP. ATP + GDP <=> ADP + GTP (R00330, EC 2.7.4.6). Catalysed by nucleoside-diphosphate kinase: ndk.

Reaction sequence 38
1) UMP <=> UDP. ATP + UMP <=> ADP + UDP (R00158, EC 2.7.4.22). Catalysed by uridylate kinase: pyrH (ECDH1ME8569_0164).
2) UDP <=> UTP. ATP + UDP <=> ADP + UTP (R00156, EC 2.7.4.6). Catalysed by nucleoside-diphosphate kinase: ndk.
3) UTP <=> CTP. ATP + UTP + Ammonia <=> ADP + Orthophosphate + CTP (R00571, EC 6.3.4.2). Catalysed by CTP synthase: pyrG (ECDH1ME8569_2690). Alternatively: ATP + UTP + L-Glutamine + H2O <=> ADP + Orthophosphate + CTP + L-Glutamate (R00573, EC 6.3.4.2). Catalysed by CTP synthase: pyrG.
4) CTP <=> CDP. ATP + CDP <=> ADP + CTP (R00570, EC 2.7.4.6). Catalysed by nucleoside-diphosphate kinase: ndk.

Reaction sequence 39
1) Putrescine <=> gamma-L-Glutamylputrescine. ATP + L-Glutamate + Putrescine <=> ADP + Orthophosphate + gamma-L-Glutamylputrescine (R07414, EC 6.3.1.11). Catalysed by gamma-glutamylputrescine synthase: puuA (ECDH1ME8569_1239).
2) gamma-L-Glutamylputrescine <=> gamma-Glutamyl-gamma-aminobutyraldehyde. gamma-L-Glutamylputrescine + H2O + Oxygen <=> gamma-Glutamyl-gamma-aminobutyraldehyde + Ammonia + Hydrogen peroxide (R07415, EC 1.4.3.-). Catalysed by gamma-glutamylputrescine oxidase: puuB (ECDH1ME8569_1243).
3) gamma-Glutamyl-gamma-aminobutyraldehyde <=> 4-(L-gamma-Glutamylamino)butanoate. gamma-Glutamyl-gamma-aminobutyraldehyde + NAD+ + H2O <=> 4-(L-gamma-Glutamylamino)butanoate + NADH + H+ (R07417, EC 1.2.1.99). Catalysed by 4-(gamma-glutamylamino)butanal dehydrogenase: puuC (ECDH1ME8569_1242). Alternatively: gamma-Glutamyl-gamma-aminobutyraldehyde + NADP+ + H2O <=> 4-(L-gamma-Glutamylamino)butanoate + NADPH + H+ (R07418, EC 1.2.1.99). Catalysed by 4-(gamma-glutamylamino)butanal dehydrogenase: puuC.
4) 4-(L-gamma-Glutamylamino)butanoate <=> 4-Aminobutanoate. 4-(L-gamma-Glutamylamino)butanoate + H2O <=> 4-Aminobutanoate + L-Glutamate (R07419, EC 3.5.1.94). Catalysed by gamma-glutamyl-gamma-aminobutyrate hydrolase: puuD (ECDH1ME8569_1240).

Reaction sequence 40
1) D-Glucuronate <=> D-Fructuronate (R01482, EC 5.3.1.12). Catalysed by glucuronate isomerase: uxaC (ECDH1ME8569_2987).
2) D-Fructuronate <=> D-Mannonate. D-Mannonate + NAD+ <=> D-Fructuronate + NADH + H+ (R02454, EC 1.1.1.57). Catalysed by fructuronate reductase: ydfI (ECDH1ME8569_1485), uxuB (ECDH1ME8569_4181).
3) D-Mannonate <=> 2-Dehydro-3-deoxy-D-gluconate. D-Mannonate <=> 2-Dehydro-3-deoxy-D-gluconate + H2O (R05606, EC 4.2.1.8). Catalysed by mannonate dehydratase: uxuA (ECDH1ME8569_4180); mannonate dehydratase: rspA (ECDH1ME8569_1524).
4) 2-Dehydro-3-deoxy-D-gluconate <=> 2-Dehydro-3-deoxy-6-phospho-D-gluconate. ATP + 2-Dehydro-3-deoxy-D-gluconate <=> ADP + 2-Dehydro-3-deoxy-6-phospho-D-gluconate (R01541, EC 2.7.1.45). Catalysed by 2-dehydro-3-deoxygluconokinase: kdgK (ECDH1ME8569_3405).
5) 2-Dehydro-3-deoxy-6-phospho-D-gluconate <=> Pyruvate + D-Glyceraldehyde 3-phosphate. 2-Dehydro-3-deoxy-6-phospho-D-gluconate <=> D-Glyceraldehyde 3-phosphate + Pyruvate (R05605, EC 4.1.2.14). Catalysed by 2-dehydro-3-deoxyphosphogluconate aldolase / (4S)-4-hydroxy-2-oxoglutarate aldolase: eda (ECDH1ME8569_1796).

Reaction sequence 41
1) Sedoheptulose 7-phosphate <=> D-glycero-beta-D-manno-Heptose 7-phosphate (R05645, EC 5.3.1.28). Catalysed by D-sedoheptulose 7-phosphate isomerase: lpcA (ECDH1ME8569_0210).
2) D-glycero-beta-D-manno-Heptose 7-phosphate <=> D-glycero-beta-D-manno-Heptose 1,7-bisphosphate. ATP + D-glycero-beta-D-manno-Heptose 7-phosphate <=> ADP + D-glycero-beta-D-manno-Heptose 1,7-bisphosphate (R05646, EC 2.7.1.167). Catalysed by D-beta-D-heptose 7-phosphate kinase / D-beta-D-heptose 1-phosphate adenosyltransferase: rfaE (ECDH1ME8569_2949).
3) D-glycero-beta-D-manno-Heptose 1,7-bisphosphate <=> D-glycero-beta-D-manno-Heptose 1-phosphate. D-glycero-beta-D-manno-Heptose 1,7-bisphosphate + H2O <=> D-glycero-beta-D-manno-Heptose 1-phosphate + Orthophosphate (R05647, EC 3.1.3.82). Catalysed by D-glycero-D-manno-heptose 1,7-bisphosphate phosphatase: gmhB (ECDH1ME8569_0194).
4) D-glycero-beta-D-manno-Heptose 1-phosphate <=> ADP-D-glycero-beta-D-manno-heptose. ATP + D-glycero-beta-D-manno-Heptose 1-phosphate <=> Diphosphate + ADP-D-glycero-beta-D-manno-heptose (R05644, EC 2.7.7.70). Catalysed by D-beta-D-heptose 7-phosphate kinase / D-beta-D-heptose 1-phosphate adenosyltransferase: rfaE.
5) ADP-D-glycero-beta-D-manno-heptose <=> ADP-L-glycero-beta-D-manno-heptose (R05176, EC 5.1.3.20). Catalysed by ADP-L-glycero-D-manno-heptose 6-epimerase: rfaD (ECDH1ME8569_3504).

Reaction sequence 42
1) L-Aspartate <=> Iminoaspartate. L-Aspartate + Oxygen <=> Iminoaspartate + Hydrogen peroxide (R00481, EC 1.4.3.16). Catalysed by L-aspartate oxidase: nadB (ECDH1ME8569_2501).
2) Iminoaspartate <=> Quinolinate. Quinolinate + 2 H2O + Orthophosphate <=> Iminoaspartate + Glycerone phosphate (R04292, EC 2.5.1.72). Catalysed by quinolinate synthase: nadA (ECDH1ME8569_0703).
3) Quinolinate <=> Nicotinate D-ribonucleotide. Nicotinate D-ribonucleotide + Diphosphate + CO2 <=> Quinolinate + 5-Phospho-alpha-D-ribose 1-diphosphate (R03348, EC 2.4.2.19). Catalysed by nicotinate-nucleotide pyrophosphorylase (carboxylating): nadC (ECDH1ME8569_0103).
4) Nicotinate D-ribonucleotide <=> Deamino-NAD+. ATP + Nicotinate D-ribonucleotide <=> Diphosphate + Deamino-NAD+ (R03005, EC 2.7.7.1, 2.7.7.18). Catalysed by nicotinate-nucleotide adenylyltransferase: nadD (ECDH1ME8569_0608); HTH-type transcriptional regulator, transcriptional repressor of NAD biosynthesis genes: nadR (ECDH1ME8569_4246).
5) Deamino-NAD+ <=> NAD+. ATP + Deamino-NAD+ + Ammonia <=> AMP + Diphosphate + NAD+ (R00189, EC 6.3.1.5). Catalysed by NAD+ synthase: nadE (ECDH1ME8569_1684).

Reaction sequence 43
1) L-Valine <=> 3-Methyl-2-oxobutanoic acid. Reaction R01214 (ilvE), as in step 5 of reaction sequence 7.
2) 3-Methyl-2-oxobutanoic acid <=> 2-Dehydropantoate. 5,10-Methylenetetrahydrofolate + 3-Methyl-2-oxobutanoic acid + H2O <=> Tetrahydrofolate + 2-Dehydropantoate (R01226, EC 2.1.2.11). Catalysed by 3-methyl-2-oxobutanoate hydroxymethyltransferase: panB (ECDH1ME8569_0128).
3) 2-Dehydropantoate <=> (R)-Pantoate. (R)-Pantoate + NADP+ <=> 2-Dehydropantoate + NADPH + H+ (R02472, EC 1.1.1.169). Catalysed by 2-dehydropantoate 2-reductase: panE (ECDH1ME8569_0410).
4) New starting compound: L-Aspartate <=> beta-Alanine. L-Aspartate <=> beta-Alanine + CO2 (R00489, EC 4.1.1.11, 4.1.1.15). Catalysed by aspartate 1-decarboxylase: panD (ECDH1ME8569_0125); glutamate decarboxylase: gadB (ECDH1ME8569_1436), gadA (ECDH1ME8569_3396).
5) (R)-Pantoate + beta-Alanine <=> Pantothenate. ATP + (R)-Pantoate + beta-Alanine <=> AMP + Diphosphate + Pantothenate (R02473, EC 6.3.2.1). Catalysed by pantoate--beta-alanine ligase: panC (ECDH1ME8569_0127).

Reaction sequence 44
1) Pantothenate <=> D-4'-Phosphopantothenate. ATP + Pantothenate <=> ADP + D-4'-Phosphopantothenate (R03018, EC 2.7.1.33). Catalysed by type I pantothenate kinase: coaA (ECDH1ME8569_3838).
2) D-4'-Phosphopantothenate <=> (R)-4'-Phosphopantothenoyl-L-cysteine. CTP + D-4'-Phosphopantothenate + L-Cysteine <=> CMP + Diphosphate + (R)-4'-Phosphopantothenoyl-L-cysteine (R04231, EC 6.3.2.5). Catalysed by phosphopantothenoylcysteine decarboxylase / phosphopantothenate---cysteine ligase: dfp (ECDH1ME8569_3524).
3) (R)-4'-Phosphopantothenoyl-L-cysteine <=> Pantetheine 4'-phosphate. (R)-4'-Phosphopantothenoyl-L-cysteine <=> Pantetheine 4'-phosphate + CO2 (R03269, EC 4.1.1.36). Catalysed by phosphopantothenoylcysteine decarboxylase / phosphopantothenate---cysteine ligase: dfp.
4) Pantetheine 4'-phosphate <=> Dephospho-CoA. ATP + Pantetheine 4'-phosphate <=> Diphosphate + Dephospho-CoA (R03035, EC 2.7.7.3). Catalysed by pantetheine-phosphate adenylyltransferase: coaD (ECDH1ME8569_3519).
5) Dephospho-CoA <=> CoA. ATP + Dephospho-CoA <=> ADP + CoA (R00130, EC 2.7.1.24). Catalysed by dephospho-CoA kinase: coaE (ECDH1ME8569_0099).

Reaction sequence 45
1) Pimeloyl-[acyl-carrier protein] <=> 8-Amino-7-oxononanoate. Pimeloyl-[acyl-carrier protein] + L-Alanine <=> 8-Amino-7-oxononanoate + Acyl-carrier protein + CO2 (R10124, EC 2.3.1.47). Catalysed by 8-amino-7-oxononanoate synthase: bioF (ECDH1ME8569_0729).
2) New starting compound: Pimeloyl-CoA <=> 8-Amino-7-oxononanoate. Pimeloyl-CoA + L-Alanine <=> 8-Amino-7-oxononanoate + CoA + CO2 (R03210, EC 2.3.1.47). Catalysed by 8-amino-7-oxononanoate synthase: bioF.
3) 8-Amino-7-oxononanoate <=> 7,8-Diaminononanoate. S-Adenosyl-L-methionine + 8-Amino-7-oxononanoate <=> S-Adenosyl-4-methylthio-2-oxobutanoate + 7,8-Diaminononanoate (R03231, EC 2.6.1.62). Catalysed by adenosylmethionine---8-amino-7-oxononanoate aminotransferase: bioA (ECDH1ME8569_0727).
4) 7,8-Diaminononanoate <=> Dethiobiotin. ATP + 7,8-Diaminononanoate + CO2 <=> ADP + Orthophosphate + Dethiobiotin (R03182, EC 6.3.3.3). Catalysed by dethiobiotin synthetase: bioD (ECDH1ME8569_0731), ynfK (ECDH1ME8569_1536).
5) Dethiobiotin <=> Biotin. Dethiobiotin + Sulfur donor + 2 S-Adenosyl-L-methionine + 2 e- + 2 H+ <=> Biotin + 2 L-Methionine + 2 5'-Deoxyadenosine (R01078, EC 2.8.1.6). Catalysed by biotin synthase: bioB (ECDH1ME8569_0728).

Reaction sequence 46
1) Ascorbate <=> L-Ascorbate 6-phosphate. Protein N(pi)-phospho-L-histidine + Ascorbate <=> Protein histidine + L-Ascorbate 6-phosphate (R07671, EC 2.7.1.194). Catalysed by ascorbate PTS system EIIA or EIIAB component: ulaC (ECDH1ME8569_4052); ascorbate PTS system EIIB component: sgaB (ECDH1ME8569_4051); ascorbate PTS system EIIC component: ulaA (ECDH1ME8569_4050).
2) L-Ascorbate 6-phosphate <=> 3-Dehydro-L-gulonate 6-phosphate. L-Ascorbate 6-phosphate + H2O <=> 3-Dehydro-L-gulonate 6-phosphate (R07677, EC 3.1.1.-). Catalysed by L-ascorbate 6-phosphate lactonase: ulaG (ECDH1ME8569_4049).
3) 3-Dehydro-L-gulonate 6-phosphate <=> L-Xylulose 5-phosphate. 3-Dehydro-L-gulonate 6-phosphate + H+ <=> L-Xylulose 5-phosphate + CO2 (R07125, EC 4.1.1.85). Catalysed by 3-dehydro-L-gulonate-6-phosphate decarboxylase: sgbH (ECDH1ME8569_3462), ulaD (ECDH1ME8569_4053).
4) L-Xylulose 5-phosphate <=> L-Ribulose 5-phosphate. L-Ribulose 5-phosphate <=> L-Xylulose 5-phosphate (R03244, EC 5.1.3.22). Catalysed by L-ribulose-5-phosphate 3-epimerase: sgbU (ECDH1ME8569_3463), ulaE (ECDH1ME8569_4054).
5) L-Ribulose 5-phosphate <=> D-Xylulose 5-phosphate (R05850, EC 5.1.3.4). Catalysed by L-ribulose-5-phosphate 4-epimerase: araD (ECDH1ME8569_0060), sgbE (ECDH1ME8569_3464), sgaE (ECDH1ME8569_4055).

Reaction sequence 47
1) D-Galactonate <=> 2-Dehydro-3-deoxy-D-galactonate. D-Galactonate <=> 2-Dehydro-3-deoxy-D-galactonate + H2O (R03033, EC 4.2.1.6). Catalysed by galactonate dehydratase: dgoD (ECDH1ME8569_3579).
2) 2-Dehydro-3-deoxy-D-galactonate <=> 2-Dehydro-3-deoxy-6-phospho-D-galactonate. ATP + 2-Dehydro-3-deoxy-D-galactonate <=> ADP + 2-Dehydro-3-deoxy-6-phospho-D-galactonate (R03387, EC 2.7.1.58). Catalysed by 2-dehydro-3-deoxygalactonokinase: dgoK (ECDH1ME8569_3581).
3) 2-Dehydro-3-deoxy-6-phospho-D-galactonate <=> D-Glyceraldehyde 3-phosphate. 2-Dehydro-3-deoxy-6-phospho-D-galactonate <=> Pyruvate + D-Glyceraldehyde 3-phosphate (R01064, EC 4.1.2.21). Catalysed by 2-dehydro-3-deoxyphosphogalactonate aldolase: dgoA (ECDH1ME8569_3580).
4) D-Glyceraldehyde 3-phosphate <=> 3-Phospho-D-glyceroyl phosphate. Reaction R01061 (gapA), as in step 6 of reaction sequence 10.
5) 3-Phospho-D-glyceroyl phosphate <=> 3-Phospho-D-glycerate. Reaction R01512 (pgk), as in step 7 of reaction sequence 10.

Reaction sequence 48
1) Nitrate <=> Nitrite. Nitrite + Acceptor + H2O <=> Nitrate + Reduced acceptor (R00798, EC 1.7.99.-). Catalysed by nitrate reductase / nitrite oxidoreductase, alpha subunit: narZ (ECDH1ME8569_1411); nitrate reductase / nitrite oxidoreductase, beta subunit: narH (ECDH1ME8569_1167), narY (ECDH1ME8569_1410); nitrate reductase gamma subunit: narI (ECDH1ME8569_1169), narV (ECDH1ME8569_1408); nitrate reductase (cytochrome): napA (ECDH1ME8569_2141); nitrate reductase (cytochrome), electron transfer subunit: napB (ECDH1ME8569_2138). Alternatively: Nitrate + Hydroquinone <=> Nitrite + Quinone + H2O (R09497, EC 1.7.5.1). Catalysed by nitrate reductase / nitrite oxidoreductase, alpha subunit: narZ; nitrate reductase / nitrite oxidoreductase, beta subunit: narH, narY; nitrate reductase gamma subunit: narI, narV. Alternatively: 2 Ferrocytochrome + Nitrate <=> 2 Ferricytochrome + Nitrite + H2O (R03071, EC 1.9.6.1). Catalysed by nitrate reductase (cytochrome): napA.
2) Nitrite <=> Ammonia. Ammonia + 3 NAD+ + 2 H2O <=> Nitrite + 3 NADH + 3 H+ (R00787, EC 1.7.1.15). Catalysed by nitrite reductase (NADH) large subunit: nirB (ECDH1ME8569_3245); nitrite reductase (NADH) small subunit: nirD (ECDH1ME8569_3246). Alternatively: Ammonia + 2 H2O + 6 Ferricytochrome c <=> Nitrite + 6 Ferrocytochrome c + 6 H+ (R05712, EC 1.7.2.2). Catalysed by nitrite reductase (cytochrome c-552): nrfA (ECDH1ME8569_3928).

Reaction sequence 49
1) D-Galacturonate <=> D-Tagaturonate (R01983, EC 5.3.1.12). Catalysed by glucuronate isomerase: uxaC.
2) D-Tagaturonate <=> D-Altronate. D-Altronate + NAD+ <=> D-Tagaturonate + NADH + H+ (R02555, EC 1.1.1.58). Catalysed by tagaturonate reductase: uxaB (ECDH1ME8569_1464).
3) D-Altronate <=> 2-Dehydro-3-deoxy-D-gluconate. D-Altronate <=> 2-Dehydro-3-deoxy-D-gluconate + H2O (R01540, EC 4.2.1.7). Catalysed by altronate hydrolase: uxaA (ECDH1ME8569_2986).
4) 2-Dehydro-3-deoxy-D-gluconate <=> 2-Dehydro-3-deoxy-6-phospho-D-gluconate. Reaction R01541 (kdgK), as in step 4 of reaction sequence 40.
5) 2-Dehydro-3-deoxy-6-phospho-D-gluconate <=> Pyruvate + D-Glyceraldehyde 3-phosphate. Reaction R05605 (eda), as in step 5 of reaction sequence 40.

Reaction sequence 50
1) L-Arginine <=> N2-Succinyl-L-arginine. Succinyl-CoA + L-Arginine <=> CoA + N2-Succinyl-L-arginine (R00832, EC 2.3.1.109). Catalysed by arginine N-succinyltransferase: astA (ECDH1ME8569_1691).
2) N2-Succinyl-L-arginine <=> N2-Succinyl-L-ornithine. N2-Succinyl-L-arginine + 2 H2O <=> N2-Succinyl-L-ornithine + CO2 + 2 Ammonia (R04189, EC 3.5.3.23). Catalysed by succinylarginine dihydrolase: astB (ECDH1ME8569_1689).
3) N2-Succinyl-L-ornithine <=> N-Succinyl-L-glutamate 5-semialdehyde. N2-Succinyl-L-ornithine + 2-Oxoglutarate <=> N-Succinyl-L-glutamate 5-semialdehyde + L-Glutamate (R04217, EC 2.6.1.81). Catalysed by succinylornithine aminotransferase: astC (ECDH1ME8569_1692).
4) N-Succinyl-L-glutamate 5-semialdehyde <=> N-Succinyl-L-glutamate. N-Succinyl-L-glutamate 5-semialdehyde + NAD+ + H2O <=> N-Succinyl-L-glutamate + NADH + H+ (R05049, EC 1.2.1.71). Catalysed by succinylglutamic semialdehyde dehydrogenase: astD (ECDH1ME8569_1690).
5) N-Succinyl-L-glutamate <=> L-Glutamate. N-Succinyl-L-glutamate + H2O <=> L-Glutamate + Succinate (R00411, EC 3.5.1.96). Catalysed by succinylglutamate desuccinylase: astE (ECDH1ME8569_1688).

Reaction sequence 51
1) GTP <=> (8S)-3',8-Cyclo-7,8-dihydroguanosine 5'-triphosphate. GTP + S-Adenosyl-L-methionine + Reduced acceptor <=> (8S)-3',8-Cyclo-7,8-dihydroguanosine 5'-triphosphate + 5'-Deoxyadenosine + L-Methionine + Acceptor (R09394, EC 4.1.99.22). Catalysed by GTP 3',8-cyclase: moaA (ECDH1ME8569_0734).
2) (8S)-3',8-Cyclo-7,8-dihydroguanosine 5'-triphosphate <=> Precursor Z. (8S)-3',8-Cyclo-7,8-dihydroguanosine 5'-triphosphate + H2O <=> Precursor Z + Diphosphate (R11372, EC 4.6.1.17). Catalysed by cyclic pyranopterin monophosphate synthase: moaC (ECDH1ME8569_0736).
3) Precursor Z <=> Molybdopterin. Precursor Z + 2 Thiocarboxy-[sulfur-carrier protein] <=> Molybdopterin + 2 Sulfur-carrier protein (R09395, EC 2.8.1.12). Catalysed by molybdopterin synthase catalytic subunit: moaE (ECDH1ME8569_0738).
4) Molybdopterin <=> Adenylated molybdopterin. ATP + Molybdopterin <=> Diphosphate + Adenylated molybdopterin (R09726, EC 2.7.7.75). Catalysed by molybdopterin adenylyltransferase: moaB (ECDH1ME8569_0735); molybdopterin adenylyltransferase: mog (ECDH1ME8569_0009).
5) Adenylated molybdopterin <=> Molybdoenzyme molybdenum cofactor. Adenylated molybdopterin + Molybdate <=> Molybdoenzyme molybdenum cofactor + AMP + H2O (R09735, EC 2.10.1.1). Catalysed by molybdopterin molybdotransferase: moeA (ECDH1ME8569_0780).

Reaction sequence 52
1) Uracil <=> (Z)-3-Ureidoacrylate peracid. Uracil + Reduced FMN + Oxygen <=> (Z)-3-Ureidoacrylate peracid + FMN (R09936, EC 1.14.99.46). Catalysed by pyrimidine oxygenase: rutA (ECDH1ME8569_0966); flavin reductase: rutF (ECDH1ME8569_0961).
2) (Z)-3-Ureidoacrylate peracid <=> (Z)-3-Peroxyaminoacrylate. (Z)-3-Ureidoacrylate peracid + H2O <=> (Z)-3-Peroxyaminoacrylate + Carbamate (R09947, EC 3.5.1.110). Catalysed by ureidoacrylate peracid hydrolase: rutB (ECDH1ME8569_0965).
3) (Z)-3-Peroxyaminoacrylate <=> Aminoacrylate (R09982). Catalysed by aminoacrylate peracid reductase: rutC (ECDH1ME8569_0964).
4) Aminoacrylate <=> 3-Oxopropanoate. Aminoacrylate + H2O <=> 3-Oxopropanoate + Ammonia (R09983, EC 3.5.1.-). Catalysed by aminoacrylate hydrolase: rutD (ECDH1ME8569_0963).
5) 3-Oxopropanoate <=> 3-Hydroxypropanoate. 3-Hydroxypropanoate + NADP+ <=> 3-Oxopropanoate + NADPH + H+ (R09289, EC 1.1.1.-). Catalysed by 3-hydroxypropanoate dehydrogenase: rutE (ECDH1ME8569_0962); 3-hydroxy acid dehydrogenase / malonic semialdehyde reductase: ydfG (ECDH1ME8569_1482).

Reaction sequence 53
1) L-Glutamate <=> 4-Aminobutanoate. L-Glutamate <=> 4-Aminobutanoate + CO2 (R00261, EC 4.1.1.15). Catalysed by glutamate decarboxylase: gadB, gadA.
2) 4-Aminobutanoate <=> Succinate semialdehyde. 4-Aminobutanoate + 2-Oxoglutarate <=> Succinate semialdehyde + L-Glutamate (R01648, EC 2.6.1.19). Catalysed by 4-aminobutyrate aminotransferase: puuE (ECDH1ME8569_1244); 4-aminobutyrate aminotransferase / (S)-3-amino-2-methylpropionate transaminase / 5-aminovalerate transaminase: gabT.
3) Succinate semialdehyde <=> Succinate. Succinate semialdehyde + NAD+ + H2O <=> Succinate + NADH + H+ (R00713, EC 1.2.1.16, 1.2.1.24). Catalysed by succinate-semialdehyde dehydrogenase / glutarate-semialdehyde dehydrogenase: gabD; succinate-semialdehyde dehydrogenase: sad (ECDH1ME8569_1468). Alternatively: Succinate semialdehyde + NADP+ + H2O <=> Succinate + NADPH + H+ (R00714, EC 1.2.1.16, 1.2.1.79). Catalysed by succinate-semialdehyde dehydrogenase / glutarate-semialdehyde dehydrogenase: gabD; succinate-semialdehyde dehydrogenase: sad.

Reaction sequence 54
1) IMP <=> N6-(1,2-Dicarboxyethyl)-AMP. GTP + IMP + L-Aspartate <=> GDP + Orthophosphate + N6-(1,2-Dicarboxyethyl)-AMP (R01135, EC 6.3.4.4). Catalysed by adenylosuccinate synthase: purA (ECDH1ME8569_4034).
2) N6-(1,2-Dicarboxyethyl)-AMP <=> AMP. N6-(1,2-Dicarboxyethyl)-AMP <=> Fumarate + AMP (R01083, EC 4.3.2.2). Catalysed by adenylosuccinate lyase: purB.
3) AMP <=> ADP. ATP + AMP <=> 2 ADP (R00127, EC 2.7.4.3). Catalysed by adenylate kinase: adk (ECDH1ME8569_0458).
4) ADP <=> ATP. ATP + NDP <=> ADP + Nucleoside triphosphate (R00331, EC 2.7.4.6). Catalysed by nucleoside-diphosphate kinase: ndk.

Reaction sequence 55
1) L-Arginine <=> Agmatine. L-Arginine <=> Agmatine + CO2 (R00566, EC 4.1.1.19). Catalysed by arginine decarboxylase: adiA (ECDH1ME8569_3976); arginine decarboxylase: speA (ECDH1ME8569_2838).
2) Agmatine <=> Putrescine. Agmatine + H2O <=> Putrescine + Urea (R01157, EC 3.5.3.11). Catalysed by agmatinase: speB (ECDH1ME8569_2837).
3) New starting compound: S-Adenosyl-L-methionine <=> S-Adenosylmethioninamine. S-Adenosyl-L-methionine + H+ <=> S-Adenosylmethioninamine + CO2 (R00178, EC 4.1.1.50). Catalysed by S-adenosylmethionine decarboxylase: speD (ECDH1ME8569_0114).
4) S-Adenosylmethioninamine + Putrescine <=> Spermidine. S-Adenosylmethioninamine + Putrescine <=> 5'-Methylthioadenosine + Spermidine (R01920, EC 2.5.1.16). Catalysed by spermidine synthase: speE (ECDH1ME8569_0115).

Reaction sequence 56
1) D-Ribulose 5-phosphate <=> D-Arabinose 5-phosphate. D-Arabinose 5-phosphate <=> D-Ribulose 5-phosphate (R01530, EC 5.3.1.13). Catalysed by arabinose-5-phosphate isomerase: kdsD (ECDH1ME8569_3086).
2) D-Arabinose 5-phosphate <=> 3-Deoxy-D-manno-octulosonate 8-phosphate. 3-Deoxy-D-manno-octulosonate 8-phosphate + Orthophosphate <=> Phosphoenolpyruvate + D-Arabinose 5-phosphate + H2O (R03254, EC 2.5.1.55). Catalysed by 2-dehydro-3-deoxyphosphooctonate aldolase (KDO 8-P synthase): kdsA (ECDH1ME8569_1154).
3) 3-Deoxy-D-manno-octulosonate 8-phosphate <=> 3-Deoxy-D-manno-octulosonate. 3-Deoxy-D-manno-octulosonate 8-phosphate + H2O <=> 3-Deoxy-D-manno-octulosonate + Orthophosphate (R03350, EC 3.1.3.45). Catalysed by 3-deoxy-D-manno-octulosonate 8-phosphate phosphatase (KDO 8-P phosphatase): kdsC (ECDH1ME8569_3087).
4) 3-Deoxy-D-manno-octulosonate <=> CMP-3-deoxy-D-manno-octulosonate. CTP + 3-Deoxy-D-manno-octulosonate <=> Diphosphate + CMP-3-deoxy-D-manno-octulosonate (R03351, EC 2.7.7.38). Catalysed by 3-deoxy-manno-octulosonate cytidylyltransferase (CMP-KDO synthetase): kdsB (ECDH1ME8569_0869).

The pathway described above: Metabolic pathways - Escherichia coli DH1
KEGG pathway edj01100
